Pentose Phosphate Pathway in an organism or community that the file does not name
Subsystem of 164 (SBRG/bigg_models), a genome-scale metabolic model of an organism or community that the file does not name. It holds 12 reactions and 12 genes.

1. Glucose 6-phosphate dehydrogenase, EC 1.1.1.363, 1.1.1.49
   NADP+ + D-Glucose 6-phosphate <-> H+ + NADPH + 6-phospho-D-glucono-1,5-lactone  (cytosol)
   Genes: SFxv_2085

2. 6-phosphogluconolactonase, EC 3.1.1.31
   H2O + 6-phospho-D-glucono-1,5-lactone -> H+ + 6-Phospho-D-gluconate  (cytosol)
   Genes: SFxv_0963

3. 6-phosphogluconate dehydratase, EC 4.2.1.12
   6-Phospho-D-gluconate -> H2O + 2-Dehydro-3-deoxy-D-gluconate 6-phosphate  (cytosol)
   Genes: SFxv_2084

4. 2-dehydro-3-deoxy-phosphogluconate aldolase, EC 4.1.2.14, 4.1.2.55
   2-Dehydro-3-deoxy-D-gluconate 6-phosphate -> Pyruvate + Glyceraldehyde 3-phosphate  (cytosol)
   Genes: SFxv_2083

5. Transaldolase, EC 2.2.1.2
   Sedoheptulose 7-phosphate + Glyceraldehyde 3-phosphate <-> D-Fructose 6-phosphate + D-Erythrose 4-phosphate  (cytosol)
   Genes: SFxv_2760 or SFxv_0007

6. Sedoheptulose 1,7-bisphosphate D-glyceraldehyde-3-phosphate-lyase, EC 4.1.2, 4.1.2.13
   Sedoheptulose 1,7-bisphosphate <-> Dihydroxyacetone phosphate + D-Erythrose 4-phosphate  (cytosol)
   Genes: SFxv_3189

7. Transketolase, EC 2.2.1.1
   D-Erythrose 4-phosphate + D-Xylulose 5-phosphate <-> Glyceraldehyde 3-phosphate + D-Fructose 6-phosphate  (cytosol)
   Genes: SFxv_2761 or SFxv_2761

8. Transketolase, EC 2.2.1.1
   D-Xylulose 5-phosphate + alpha-D-Ribose 5-phosphate <-> Glyceraldehyde 3-phosphate + Sedoheptulose 7-phosphate  (cytosol)
   Genes: SFxv_2761 or SFxv_2761

9. Phosphofructokinase (s7p), EC 2.7.1, 2.7.1.11
   Sedoheptulose 7-phosphate + ATP -> H+ + ADP + Sedoheptulose 1,7-bisphosphate  (cytosol)
   Genes: SFxv_4355

10. Phosphogluconate dehydrogenase, EC 1.1.1.351, 1.1.1.44
   6-Phospho-D-gluconate + NADP+ -> CO2 + NADPH + D-Ribulose 5-phosphate  (cytosol)
   Genes: SFxv_2326

11. Ribulose 5-phosphate 3-epimerase, EC 5.1.3.1
   D-Ribulose 5-phosphate <-> D-Xylulose 5-phosphate  (cytosol)
   Genes: SFxv_3715

12. Ribose-5-phosphate isomerase, EC 5.3.1.6
   alpha-D-Ribose 5-phosphate <-> D-Ribulose 5-phosphate  (cytosol)
   Genes: SFxv_3179